Path2Models BMID000000141640: Butirosin and neomycin biosynthesis
Organism: Serratia symbiotica str. 'Cinara cedri'
2 reactions and 1 gene.
The model assigns no subsystems; reactions are grouped by the KEGG pathway of their KEGG reaction, so a group may be only a fragment of its pathway. Arrows are two-way because the pipeline did not curate directions.

1. FMNH2:NAD+ oxidoreductase (MNXR55427_i), EC 1.5.1.-, 1.5.1.29, 1.5.1.39, 1.5.1.41, 1.5.1.42
   2 H(+) + NADH(2-) + flavin mononucleotide <-> FMNH2 + NAD(+)  (intracellular)
   Genes: SCc_011
   KEGG R05705

2. FMNH2:NADP+ oxidoreductase (MNXR55424_i), EC 1.5.1.-, 1.5.1.29, 1.5.1.38, 1.5.1.39
   2 H(+) + flavin mononucleotide + NADPH <-> FMNH2 + NADP(+)  (intracellular)
   Genes: SCc_011
   KEGG R05706